A KEGG organism pathway
Organism: Serratia sp. SCBI (Prokaryotes > Bacteria > Enterobacteria > Serratia)
Derived from the reference map by orthology, which does not show that the pathway is active here.
Only part of this genome's gene assignments is listed here. (part 4 of 10)

[Reaction sequence 33]
1. Putrescine <=> gamma-L-Glutamylputrescine. ATP + L-Glutamate + Putrescine <=> ADP + Orthophosphate + gamma-L-Glutamylputrescine (R07414, EC 6.3.1.11). Catalysed by gamma-glutamylputrescine synthase: SERRSCBI_02540, SERRSCBI_09780, SERRSCBI_15985.
2. gamma-L-Glutamylputrescine <=> gamma-Glutamyl-gamma-aminobutyraldehyde. gamma-L-Glutamylputrescine + H2O + Oxygen <=> gamma-Glutamyl-gamma-aminobutyraldehyde + Ammonia + Hydrogen peroxide (R07415, EC 1.4.3.-). Catalysed by gamma-glutamylputrescine oxidase: SERRSCBI_02685, SERRSCBI_09760.
3. gamma-Glutamyl-gamma-aminobutyraldehyde <=> 4-(L-gamma-Glutamylamino)butanoate. gamma-Glutamyl-gamma-aminobutyraldehyde + NAD+ + H2O <=> 4-(L-gamma-Glutamylamino)butanoate + NADH + H+ (R07417, EC 1.2.1.99). Catalysed by 4-(gamma-glutamylamino)butanal dehydrogenase: SERRSCBI_09765. Alternatively: gamma-Glutamyl-gamma-aminobutyraldehyde + NADP+ + H2O <=> 4-(L-gamma-Glutamylamino)butanoate + NADPH + H+ (R07418, EC 1.2.1.99). Catalysed by 4-(gamma-glutamylamino)butanal dehydrogenase: SERRSCBI_09765.
4. 4-(L-gamma-Glutamylamino)butanoate <=> 4-Aminobutanoate. 4-(L-gamma-Glutamylamino)butanoate + H2O <=> 4-Aminobutanoate + L-Glutamate (R07419, EC 3.5.1.94). Catalysed by gamma-glutamyl-gamma-aminobutyrate hydrolase: puuD (SERRSCBI_09775).

[Reaction sequence 34]
1. D-Glucuronate <=> D-Fructuronate (R01482, EC 5.3.1.12). Catalysed by glucuronate isomerase: SERRSCBI_20640.
2. D-Fructuronate <=> D-Mannonate. D-Mannonate + NAD+ <=> D-Fructuronate + NADH + H+ (R02454, EC 1.1.1.57). Catalysed by fructuronate reductase: SERRSCBI_16115.
3. D-Mannonate <=> 2-Dehydro-3-deoxy-D-gluconate. D-Mannonate <=> 2-Dehydro-3-deoxy-D-gluconate + H2O (R05606, EC 4.2.1.8). Catalysed by mannonate dehydratase: SERRSCBI_16110.
4. 2-Dehydro-3-deoxy-D-gluconate <=> 2-Dehydro-3-deoxy-6-phospho-D-gluconate. ATP + 2-Dehydro-3-deoxy-D-gluconate <=> ADP + 2-Dehydro-3-deoxy-6-phospho-D-gluconate (R01541, EC 2.7.1.45). Catalysed by 2-dehydro-3-deoxygluconokinase: SERRSCBI_00275, SERRSCBI_22690.
5. 2-Dehydro-3-deoxy-6-phospho-D-gluconate <=> Pyruvate + D-Glyceraldehyde 3-phosphate. 2-Dehydro-3-deoxy-6-phospho-D-gluconate <=> D-Glyceraldehyde 3-phosphate + Pyruvate (R05605, EC 4.1.2.14). Catalysed by 2-dehydro-3-deoxyphosphogluconate aldolase / (4S)-4-hydroxy-2-oxoglutarate aldolase: SERRSCBI_13075.

[Reaction sequence 35]
1. Sedoheptulose 7-phosphate <=> D-glycero-beta-D-manno-Heptose 7-phosphate (R05645, EC 5.3.1.28). Catalysed by D-sedoheptulose 7-phosphate isomerase: gmhA (SERRSCBI_04175).
2. D-glycero-beta-D-manno-Heptose 7-phosphate <=> D-glycero-beta-D-manno-Heptose 1,7-bisphosphate. ATP + D-glycero-beta-D-manno-Heptose 7-phosphate <=> ADP + D-glycero-beta-D-manno-Heptose 1,7-bisphosphate (R05646, EC 2.7.1.167). Catalysed by D-beta-D-heptose 7-phosphate kinase / D-beta-D-heptose 1-phosphate adenosyltransferase: SERRSCBI_20480.
3. D-glycero-beta-D-manno-Heptose 1,7-bisphosphate <=> D-glycero-beta-D-manno-Heptose 1-phosphate. D-glycero-beta-D-manno-Heptose 1,7-bisphosphate + H2O <=> D-glycero-beta-D-manno-Heptose 1-phosphate + Orthophosphate (R05647, EC 3.1.3.82). Catalysed by D-glycero-D-manno-heptose 1,7-bisphosphate phosphatase: SERRSCBI_18745.
4. D-glycero-beta-D-manno-Heptose 1-phosphate <=> ADP-D-glycero-beta-D-manno-heptose. ATP + D-glycero-beta-D-manno-Heptose 1-phosphate <=> Diphosphate + ADP-D-glycero-beta-D-manno-heptose (R05644, EC 2.7.7.70). Catalysed by D-beta-D-heptose 7-phosphate kinase / D-beta-D-heptose 1-phosphate adenosyltransferase: SERRSCBI_20480.
5. ADP-D-glycero-beta-D-manno-heptose <=> ADP-L-glycero-beta-D-manno-heptose (R05176, EC 5.1.3.20). Catalysed by ADP-L-glycero-D-manno-heptose 6-epimerase: rfaD (SERRSCBI_23050).

[Reaction sequence 36]
1. L-Valine <=> 3-Methyl-2-oxobutanoic acid. Reaction R01214 (SERRSCBI_22725), as in step 5 of reaction sequence 7.
2. 3-Methyl-2-oxobutanoic acid <=> 2-Dehydropantoate. 5,10-Methylenetetrahydrofolate + 3-Methyl-2-oxobutanoic acid + H2O <=> Tetrahydrofolate + 2-Dehydropantoate (R01226, EC 2.1.2.11). Catalysed by 3-methyl-2-oxobutanoate hydroxymethyltransferase: SERRSCBI_19935.
3. 2-Dehydropantoate <=> (R)-Pantoate. (R)-Pantoate + NADP+ <=> 2-Dehydropantoate + NADPH + H+ (R02472, EC 1.1.1.169). Catalysed by 2-dehydropantoate 2-reductase: SERRSCBI_04740.
4. New starting compound: L-Aspartate <=> beta-Alanine. L-Aspartate <=> beta-Alanine + CO2 (R00489, EC 4.1.1.11). Catalysed by aspartate 1-decarboxylase: SERRSCBI_19945.
5. (R)-Pantoate + beta-Alanine <=> Pantothenate. ATP + (R)-Pantoate + beta-Alanine <=> AMP + Diphosphate + Pantothenate (R02473, EC 6.3.2.1). Catalysed by pantoate--beta-alanine ligase: panC (SERRSCBI_19940).

[Reaction sequence 37]
1. Pantothenate <=> D-4'-Phosphopantothenate. ATP + Pantothenate <=> ADP + D-4'-Phosphopantothenate (R03018, EC 2.7.1.33). Catalysed by type I pantothenate kinase: SERRSCBI_01210.
2. D-4'-Phosphopantothenate <=> (R)-4'-Phosphopantothenoyl-L-cysteine. CTP + D-4'-Phosphopantothenate + L-Cysteine <=> CMP + Diphosphate + (R)-4'-Phosphopantothenoyl-L-cysteine (R04231, EC 6.3.2.5). Catalysed by phosphopantothenoylcysteine decarboxylase / phosphopantothenate---cysteine ligase: SERRSCBI_23145.
3. (R)-4'-Phosphopantothenoyl-L-cysteine <=> Pantetheine 4'-phosphate. (R)-4'-Phosphopantothenoyl-L-cysteine <=> Pantetheine 4'-phosphate + CO2 (R03269, EC 4.1.1.36). Catalysed by phosphopantothenoylcysteine decarboxylase / phosphopantothenate---cysteine ligase: SERRSCBI_23145.
4. Pantetheine 4'-phosphate <=> Dephospho-CoA. ATP + Pantetheine 4'-phosphate <=> Diphosphate + Dephospho-CoA (R03035, EC 2.7.7.3). Catalysed by pantetheine-phosphate adenylyltransferase: coaD (SERRSCBI_23120).
5. Dephospho-CoA <=> CoA. ATP + Dephospho-CoA <=> ADP + CoA (R00130, EC 2.7.1.24). Catalysed by dephospho-CoA kinase: coaE (SERRSCBI_03500).

[Reaction sequence 38]
1. Pimeloyl-[acyl-carrier protein] <=> 8-Amino-7-oxononanoate. Pimeloyl-[acyl-carrier protein] + L-Alanine <=> 8-Amino-7-oxononanoate + Acyl-carrier protein + CO2 (R10124, EC 2.3.1.47). Catalysed by 8-amino-7-oxononanoate synthase: SERRSCBI_06045, SERRSCBI_15835.
2. New starting compound: Pimeloyl-CoA <=> 8-Amino-7-oxononanoate. Pimeloyl-CoA + L-Alanine <=> 8-Amino-7-oxononanoate + CoA + CO2 (R03210, EC 2.3.1.47). Catalysed by 8-amino-7-oxononanoate synthase: SERRSCBI_06045, SERRSCBI_15835.
3. 8-Amino-7-oxononanoate <=> 7,8-Diaminononanoate. S-Adenosyl-L-methionine + 8-Amino-7-oxononanoate <=> S-Adenosyl-4-methylthio-2-oxobutanoate + 7,8-Diaminononanoate (R03231, EC 2.6.1.62). Catalysed by adenosylmethionine---8-amino-7-oxononanoate aminotransferase: SERRSCBI_06035.
4. 7,8-Diaminononanoate <=> Dethiobiotin. ATP + 7,8-Diaminononanoate + CO2 <=> ADP + Orthophosphate + Dethiobiotin (R03182, EC 6.3.3.3). Catalysed by dethiobiotin synthetase: bioD (SERRSCBI_06055), SERRSCBI_10825.
5. Dethiobiotin <=> Biotin. Dethiobiotin + Sulfur donor + 2 S-Adenosyl-L-methionine + 2 e- + 2 H+ <=> Biotin + 2 L-Methionine + 2 5'-Deoxyadenosine (R01078, EC 2.8.1.6). Catalysed by biotin synthase: SERRSCBI_06040.

[Reaction sequence 39]
1. 3,4-Dihydroxyphenylacetate <=> 2-Hydroxy-5-carboxymethylmuconate semialdehyde. 3,4-Dihydroxyphenylacetate + Oxygen <=> 2-Hydroxy-5-carboxymethylmuconate semialdehyde (R03303, EC 1.13.11.15). Catalysed by 3,4-dihydroxyphenylacetate 2,3-dioxygenase: SERRSCBI_02760.
2. 2-Hydroxy-5-carboxymethylmuconate semialdehyde <=> 5-Carboxymethyl-2-hydroxymuconate. 2-Hydroxy-5-carboxymethylmuconate semialdehyde + NAD+ + H2O <=> 5-Carboxymethyl-2-hydroxymuconate + NADH + H+ (R04418, EC 1.2.1.60). Catalysed by 5-carboxymethyl-2-hydroxymuconic-semialdehyde dehydrogenase: SERRSCBI_02755.
3. 5-Carboxymethyl-2-hydroxymuconate <=> 5-Carboxy-2-oxohept-3-enedioate (R04379, EC 5.3.3.10). Catalysed by 5-carboxymethyl-2-hydroxymuconate isomerase: SERRSCBI_02765.
4. 5-Carboxy-2-oxohept-3-enedioate <=> 2-Hydroxyhepta-2,4-dienedioate. 5-Carboxy-2-oxohept-3-enedioate <=> 2-Hydroxyhepta-2,4-dienedioate + CO2 (R04380, EC 4.1.1.68). Catalysed by 5-oxopent-3-ene-1,2,5-tricarboxylate decarboxylase / 2-hydroxyhepta-2,4-diene-1,7-dioate isomerase: SERRSCBI_02745, SERRSCBI_02750.
5. 2-Hydroxyhepta-2,4-dienedioate <=> 2-Oxohept-3-enedioate. 2-Oxohept-3-enedioate <=> 2-Hydroxyhepta-2,4-dienedioate (R04134, EC 5.3.3.-). Catalysed by 5-oxopent-3-ene-1,2,5-tricarboxylate decarboxylase / 2-hydroxyhepta-2,4-diene-1,7-dioate isomerase: SERRSCBI_02745, SERRSCBI_02750.

[Reaction sequence 40]
1. Ascorbate <=> L-Ascorbate 6-phosphate. Protein N(pi)-phospho-L-histidine + Ascorbate <=> Protein histidine + L-Ascorbate 6-phosphate (R07671, EC 2.7.1.194). Catalysed by ascorbate PTS system EIIA or EIIAB component: SERRSCBI_16645, SERRSCBI_22220; ascorbate PTS system EIIB component: SERRSCBI_16640, SERRSCBI_22225; ascorbate PTS system EIIC component: ulaA (SERRSCBI_16635), ulaA (SERRSCBI_22230).
2. L-Ascorbate 6-phosphate <=> 3-Dehydro-L-gulonate 6-phosphate. L-Ascorbate 6-phosphate + H2O <=> 3-Dehydro-L-gulonate 6-phosphate (R07677, EC 3.1.1.-). Catalysed by L-ascorbate 6-phosphate lactonase: SERRSCBI_22235.
3. 3-Dehydro-L-gulonate 6-phosphate <=> L-Xylulose 5-phosphate. 3-Dehydro-L-gulonate 6-phosphate + H+ <=> L-Xylulose 5-phosphate + CO2 (R07125, EC 4.1.1.85). Catalysed by 3-dehydro-L-gulonate-6-phosphate decarboxylase: ulaD (SERRSCBI_22215).
4. L-Xylulose 5-phosphate <=> L-Ribulose 5-phosphate. L-Ribulose 5-phosphate <=> L-Xylulose 5-phosphate (R03244, EC 5.1.3.22). Catalysed by L-ribulose-5-phosphate 3-epimerase: SERRSCBI_15915, SERRSCBI_22210.
5. L-Ribulose 5-phosphate <=> D-Xylulose 5-phosphate (R05850, EC 5.1.3.4). Catalysed by L-ribulose-5-phosphate 4-epimerase: araD (SERRSCBI_15910), sgaE (SERRSCBI_22205).

[Reaction sequence 41 (genes listed for only part of it)]
1. UDP-glucose <=> UDP-glucuronate. UDP-glucose + H2O + 2 NAD+ <=> UDP-glucuronate + 2 NADH + 2 H+ (R00286, EC 1.1.1.22). Catalysed by UDPglucose 6-dehydrogenase: SERRSCBI_12775.
2. UDP-glucuronate <=> UDP-L-Ara4O. UDP-glucuronate + NAD+ <=> UDP-L-Ara4O + CO2 + NADH + H+ (R07658, EC 1.1.1.305). Catalysed by UDP-4-amino-4-deoxy-L-arabinose formyltransferase / UDP-glucuronic acid dehydrogenase (UDP-4-keto-hexauronic acid decarboxylating): SERRSCBI_10245.
3. UDP-L-Ara4O <=> UDP-L-Ara4N. UDP-L-Ara4O + L-Glutamate <=> UDP-L-Ara4N + 2-Oxoglutarate (R07659, EC 2.6.1.87). Catalysed by UDP-4-amino-4-deoxy-L-arabinose-oxoglutarate aminotransferase: SERRSCBI_10235.
4. UDP-L-Ara4N <=> UDP-L-Ara4FN. 10-Formyltetrahydrofolate + UDP-L-Ara4N <=> Tetrahydrofolate + UDP-L-Ara4FN (R07660, EC 2.1.2.13). Catalysed by UDP-4-amino-4-deoxy-L-arabinose formyltransferase / UDP-glucuronic acid dehydrogenase (UDP-4-keto-hexauronic acid decarboxylating): SERRSCBI_10245.
5. UDP-L-Ara4FN <=> Undecaprenyl phosphate alpha-L-Ara4FN. UDP-L-Ara4FN + di-trans,poly-cis-Undecaprenyl phosphate <=> Undecaprenyl phosphate alpha-L-Ara4FN + UDP (R07661, EC 2.4.2.53). Catalysed by undecaprenyl-phosphate 4-deoxy-4-formamido-L-arabinose transferase: SERRSCBI_10240.
6. Undecaprenyl phosphate alpha-L-Ara4FN <=> Undecaprenyl phosphate alpha-L-Ara4N. Reaction R07662.

[Reaction sequence 42]
1. L-Arginine <=> N2-Succinyl-L-arginine. Succinyl-CoA + L-Arginine <=> CoA + N2-Succinyl-L-arginine (R00832, EC 2.3.1.109). Catalysed by arginine N-succinyltransferase: SERRSCBI_13490.
2. N2-Succinyl-L-arginine <=> N2-Succinyl-L-ornithine. N2-Succinyl-L-arginine + 2 H2O <=> N2-Succinyl-L-ornithine + CO2 + 2 Ammonia (R04189, EC 3.5.3.23). Catalysed by succinylarginine dihydrolase: SERRSCBI_13480.
3. N2-Succinyl-L-ornithine <=> N-Succinyl-L-glutamate 5-semialdehyde. N2-Succinyl-L-ornithine + 2-Oxoglutarate <=> N-Succinyl-L-glutamate 5-semialdehyde + L-Glutamate (R04217, EC 2.6.1.81). Catalysed by succinylornithine aminotransferase: SERRSCBI_13495.
4. N-Succinyl-L-glutamate 5-semialdehyde <=> N-Succinyl-L-glutamate. N-Succinyl-L-glutamate 5-semialdehyde + NAD+ + H2O <=> N-Succinyl-L-glutamate + NADH + H+ (R05049, EC 1.2.1.71). Catalysed by succinylglutamic semialdehyde dehydrogenase: SERRSCBI_13485.
5. N-Succinyl-L-glutamate <=> L-Glutamate. N-Succinyl-L-glutamate + H2O <=> L-Glutamate + Succinate (R00411, EC 3.5.1.96). Catalysed by succinylglutamate desuccinylase: SERRSCBI_13475.

[Reaction sequence 43]
1. GTP <=> (8S)-3',8-Cyclo-7,8-dihydroguanosine 5'-triphosphate. GTP + S-Adenosyl-L-methionine + Reduced acceptor <=> (8S)-3',8-Cyclo-7,8-dihydroguanosine 5'-triphosphate + 5'-Deoxyadenosine + L-Methionine + Acceptor (R09394, EC 4.1.99.22). Catalysed by GTP 3',8-cyclase: moaA (SERRSCBI_06080).
2. (8S)-3',8-Cyclo-7,8-dihydroguanosine 5'-triphosphate <=> Precursor Z. (8S)-3',8-Cyclo-7,8-dihydroguanosine 5'-triphosphate + H2O <=> Precursor Z + Diphosphate (R11372, EC 4.6.1.17). Catalysed by cyclic pyranopterin monophosphate synthase: moaC (SERRSCBI_06090).
3. Precursor Z <=> Molybdopterin. Precursor Z + 2 Thiocarboxy-[sulfur-carrier protein] <=> Molybdopterin + 2 Sulfur-carrier protein (R09395, EC 2.8.1.12). Catalysed by molybdopterin synthase catalytic subunit: moaE (SERRSCBI_06100).
4. Molybdopterin <=> Adenylated molybdopterin. ATP + Molybdopterin <=> Diphosphate + Adenylated molybdopterin (R09726, EC 2.7.7.75). Catalysed by molybdopterin adenylyltransferase: SERRSCBI_06085; molybdopterin adenylyltransferase: mogA (SERRSCBI_03090).
5. Adenylated molybdopterin <=> Molybdoenzyme molybdenum cofactor. Adenylated molybdopterin + Molybdate <=> Molybdoenzyme molybdenum cofactor + AMP + H2O (R09735, EC 2.10.1.1). Catalysed by molybdopterin molybdotransferase: SERRSCBI_07230.

[Reaction sequence 44]
1. L-Methionine <=> S-Adenosyl-L-methionine. Reaction R00177 (SERRSCBI_19850), as in step 1 of reaction sequence 8.
2. S-Adenosyl-L-methionine <=> S-Adenosyl-L-homocysteine. S-Adenosyl-L-methionine + DNA cytosine <=> S-Adenosyl-L-homocysteine + 5-Methylcytosine in DNA (R04858, EC 2.1.1.37). Catalysed by DNA (cytosine-5)-methyltransferase 1: SERRSCBI_02340.
3. S-Adenosyl-L-homocysteine <=> L-Homocysteine. S-Adenosyl-L-homocysteine + H2O <=> Adenosine + L-Homocysteine (R00192, EC 3.13.2.1). Catalysed by adenosylhomocysteinase: SERRSCBI_06240.
4. L-Serine + L-Homocysteine <=> L-Cystathionine. L-Serine + L-Homocysteine <=> L-Cystathionine + H2O (R01290, EC 4.2.1.22). Catalysed by cystathionine beta-synthase: SERRSCBI_07675.

[Reaction sequence 45]
1. IMP <=> N6-(1,2-Dicarboxyethyl)-AMP. GTP + IMP + L-Aspartate <=> GDP + Orthophosphate + N6-(1,2-Dicarboxyethyl)-AMP (R01135, EC 6.3.4.4). Catalysed by adenylosuccinate synthase: SERRSCBI_01720.
2. N6-(1,2-Dicarboxyethyl)-AMP <=> AMP. N6-(1,2-Dicarboxyethyl)-AMP <=> Fumarate + AMP (R01083, EC 4.3.2.2). Catalysed by adenylosuccinate lyase: SERRSCBI_09600.
3. AMP <=> ADP. ATP + AMP <=> 2 ADP (R00127, EC 2.7.4.3). Catalysed by adenylate kinase: adk (SERRSCBI_05100).
4. ADP <=> ATP. ATP + NDP <=> ADP + Nucleoside triphosphate (R00331, EC 2.7.4.6). Catalysed by nucleoside-diphosphate kinase: ndk.

[Reaction sequence 46]
1. L-Arginine <=> Agmatine. L-Arginine <=> Agmatine + CO2 (R00566, EC 4.1.1.19). Catalysed by arginine decarboxylase: SERRSCBI_19845.
2. Agmatine <=> Putrescine. Agmatine + H2O <=> Putrescine + Urea (R01157, EC 3.5.3.11). Catalysed by agmatinase: SERRSCBI_19840.
3. New starting compound: S-Adenosyl-L-methionine <=> S-Adenosylmethioninamine. Reaction R00178 (SERRSCBI_19990), as in step 2 of reaction sequence 8.
4. S-Adenosylmethioninamine + Putrescine <=> Spermidine. Reaction R01920 (SERRSCBI_19985), as in step 3 of reaction sequence 8.

[Reaction sequence 47]
1. D-Ribulose 5-phosphate <=> D-Arabinose 5-phosphate. D-Arabinose 5-phosphate <=> D-Ribulose 5-phosphate (R01530, EC 5.3.1.13). Catalysed by arabinose-5-phosphate isomerase: SERRSCBI_20855.
2. D-Arabinose 5-phosphate <=> 3-Deoxy-D-manno-octulosonate 8-phosphate. 3-Deoxy-D-manno-octulosonate 8-phosphate + Orthophosphate <=> Phosphoenolpyruvate + D-Arabinose 5-phosphate + H2O (R03254, EC 2.5.1.55). Catalysed by 2-dehydro-3-deoxyphosphooctonate aldolase (KDO 8-P synthase): SERRSCBI_09450.
3. 3-Deoxy-D-manno-octulosonate 8-phosphate <=> 3-Deoxy-D-manno-octulosonate. 3-Deoxy-D-manno-octulosonate 8-phosphate + H2O <=> 3-Deoxy-D-manno-octulosonate + Orthophosphate (R03350, EC 3.1.3.45). Catalysed by 3-deoxy-D-manno-octulosonate 8-phosphate phosphatase (KDO 8-P phosphatase): SERRSCBI_20860.
4. 3-Deoxy-D-manno-octulosonate <=> CMP-3-deoxy-D-manno-octulosonate. CTP + 3-Deoxy-D-manno-octulosonate <=> Diphosphate + CMP-3-deoxy-D-manno-octulosonate (R03351, EC 2.7.7.38). Catalysed by 3-deoxy-manno-octulosonate cytidylyltransferase (CMP-KDO synthetase): SERRSCBI_08190.

[Reaction sequence 48]
1. Sulfate <=> Adenylyl sulfate. ATP + Sulfate <=> Diphosphate + Adenylyl sulfate (R00529, EC 2.7.7.4). Catalysed by sulfate adenylyltransferase subunit 1: cysN (SERRSCBI_03695); sulfate adenylyltransferase subunit 2: SERRSCBI_03690.
2. Adenylyl sulfate <=> 3'-Phosphoadenylyl sulfate. ATP + Adenylyl sulfate <=> ADP + 3'-Phosphoadenylyl sulfate (R00509, EC 2.7.1.25). Catalysed by adenylylsulfate kinase: SERRSCBI_03700.
3. 3'-Phosphoadenylyl sulfate <=> Sulfite. Thioredoxin + 3'-Phosphoadenylyl sulfate <=> Thioredoxin disulfide + Sulfite + Adenosine 3',5'-bisphosphate (R02021, EC 1.8.4.8). Catalysed by phosphoadenosine phosphosulfate reductase: SERRSCBI_03675.
4. Sulfite <=> Hydrogen sulfide. Hydrogen sulfide + 3 NADP+ + 3 H2O <=> Sulfite + 3 NADPH + 3 H+ (R00858, EC 1.8.1.2). Catalysed by sulfite reductase (NADPH) flavoprotein alpha-component: cysJ (SERRSCBI_03665), SERRSCBI_06320; sulfite reductase (NADPH) hemoprotein beta-component: SERRSCBI_03670.

[Reaction sequence 49]
1. Glycine + Lipoylprotein <=> [Protein]-S8-aminomethyldihydrolipoyllysine + CO2 (R03425, EC 1.4.4.2). Catalysed by glycine cleavage system P protein (glycine dehydrogenase): SERRSCBI_19575.
2. [Protein]-S8-aminomethyldihydrolipoyllysine + Tetrahydrofolate <=> Dihydrolipoylprotein + 5,10-Methylenetetrahydrofolate + Ammonia (R04125, EC 2.1.2.10). Catalysed by glycine cleavage system T protein (aminomethyltransferase): gcvT (SERRSCBI_19585).
3. Dihydrolipoylprotein <=> Lipoylprotein. Dihydrolipoylprotein + NAD+ <=> Lipoylprotein + NADH + H+ (R03815, EC 1.8.1.4). Catalysed by dihydrolipoyl dehydrogenase: SERRSCBI_20005, SERRSCBI_22800.
4. From the substrate of step 2: Glycine + Tetrahydrofolate <=> Ammonia + 5,10-Methylenetetrahydrofolate. Glycine + Tetrahydrofolate + NAD+ <=> 5,10-Methylenetetrahydrofolate + Ammonia + CO2 + NADH + H+ (R01221, EC 1.4.1.27). Catalysed by glycine cleavage system P protein (glycine dehydrogenase): SERRSCBI_19575; dihydrolipoyl dehydrogenase: SERRSCBI_20005, SERRSCBI_22800; glycine cleavage system T protein (aminomethyltransferase): gcvT; glycine cleavage system H protein: SERRSCBI_19580.

[Reaction sequence 50]
1. D-Galactose <=> alpha-D-Galactose (R10619, EC 5.1.3.3). Catalysed by aldose 1-epimerase: SERRSCBI_05950.
2. alpha-D-Galactose <=> alpha-D-Galactose 1-phosphate. ATP + alpha-D-Galactose <=> ADP + alpha-D-Galactose 1-phosphate (R01092, EC 2.7.1.6). Catalysed by galactokinase: SERRSCBI_05955.
3. alpha-D-Galactose 1-phosphate + UDP-glucose <=> UDP-alpha-D-galactose + D-Glucose 1-phosphate. UDP-glucose + alpha-D-Galactose 1-phosphate <=> D-Glucose 1-phosphate + UDP-alpha-D-galactose (R00955, EC 2.7.7.12). Catalysed by UDPglucose--hexose-1-phosphate uridylyltransferase: SERRSCBI_05960.
4. UDP-alpha-D-galactose <=> UDP-glucose. UDP-glucose <=> UDP-alpha-D-galactose (R00291, EC 5.1.3.2). Catalysed by UDP-glucose 4-epimerase: SERRSCBI_07495.

[Reaction sequence 51]
1. 3-Methyl-2-oxobutanoic acid + Acetyl-CoA <=> alpha-Isopropylmalate. alpha-Isopropylmalate + CoA <=> Acetyl-CoA + 3-Methyl-2-oxobutanoic acid + H2O (R01213, EC 2.3.3.13). Catalysed by 2-isopropylmalate synthase: SERRSCBI_03355, SERRSCBI_08800.
2. alpha-Isopropylmalate => (2R,3S)-3-Isopropylmalate. alpha-Isopropylmalate <=> 2-Isopropylmaleate + H2O (R03968, EC 4.2.1.33). Catalysed by 3-isopropylmalate/(R)-2-methylmalate dehydratase large subunit: SERRSCBI_03345; 3-isopropylmalate/(R)-2-methylmalate dehydratase small subunit: leuD (SERRSCBI_03340). Then: (2R,3S)-3-Isopropylmalate <=> 2-Isopropylmaleate + H2O (R04001, EC 4.2.1.33). Catalysed by 3-isopropylmalate/(R)-2-methylmalate dehydratase large subunit: SERRSCBI_03345; 3-isopropylmalate/(R)-2-methylmalate dehydratase small subunit: leuD.
3. (2R,3S)-3-Isopropylmalate <=> 4-Methyl-2-oxopentanoate. (2R,3S)-3-Isopropylmalate + NAD+ <=> (2S)-2-Isopropyl-3-oxosuccinate + NADH + H+ (R04426, EC 1.1.1.85). Catalysed by 3-isopropylmalate dehydrogenase: SERRSCBI_03350. Then: 4-Methyl-2-oxopentanoate + CO2 <=> (2S)-2-Isopropyl-3-oxosuccinate (R01652). Non-enzymatic.

[Reaction sequence 52 (genes listed for only part of it)]
1. Acetyl-CoA <=> Malonyl-CoA. ATP + Acetyl-CoA + HCO3- <=> ADP + Orthophosphate + Malonyl-CoA (R00742, EC 6.4.1.2). Catalysed by acetyl-CoA carboxylase, biotin carboxylase subunit: SERRSCBI_21160; acetyl-CoA carboxylase carboxyl transferase subunit alpha: SERRSCBI_18845; acetyl-CoA carboxylase carboxyl transferase subunit beta: SERRSCBI_16730; acetyl-CoA carboxylase biotin carboxyl carrier protein: SERRSCBI_21155.
2. Malonyl-CoA <=> Malonyl-[acyl-carrier protein]. Malonyl-CoA + Acyl-carrier protein <=> CoA + Malonyl-[acyl-carrier protein] (R01626, EC 2.3.1.39). Catalysed by [acyl-carrier-protein] S-malonyltransferase: SERRSCBI_08960.
3. From the substrate of step 1: Acetyl-CoA <=> Acetyl-[acyl-carrier protein]. Reaction R01624.
4. Acetyl-[acyl-carrier protein] + Malonyl-[acyl-carrier protein] <=> Acetoacetyl-[acp]. Reaction R04355 (SERRSCBI_16870, SERRSCBI_08340, SERRSCBI_08975, SERRSCBI_19300), as in step 1 of reaction sequence 1.
Alternative to steps 3-4: Acetyl-CoA + Malonyl-[acyl-carrier protein] <=> Acetoacetyl-[acp]. Acetyl-CoA + Malonyl-[acyl-carrier protein] <=> Acetoacetyl-[acp] + CoA + CO2 (R10707, EC 2.3.1.180). Catalysed by 3-oxoacyl-[acyl-carrier-protein] synthase III: SERRSCBI_08955, SERRSCBI_13600.

[Reaction sequence 53]
1. Pyruvate + Thiamin diphosphate => 2-(alpha-Hydroxyethyl)thiamine diphosphate. Pyruvate + Thiamin diphosphate <=> 2-(alpha-Hydroxyethyl)thiamine diphosphate + CO2 (R00014, EC 1.2.4.1, 2.2.1.6). Catalysed by pyruvate dehydrogenase E1 component: SERRSCBI_14655, aceE (SERRSCBI_20015); acetolactate synthase I/II/III large subunit: SERRSCBI_03295, SERRSCBI_03370, SERRSCBI_17225, SERRSCBI_19765, SERRSCBI_22735; acetolactate synthase I/III small subunit: SERRSCBI_03290, ilvH; acetolactate synthase II small subunit: ilvM.
2. 2-(alpha-Hydroxyethyl)thiamine diphosphate + Enzyme N6-(lipoyl)lysine <=> [Dihydrolipoyllysine-residue acetyltransferase] S-acetyldihydrolipoyllysine + Thiamin diphosphate (R03270, EC 1.2.4.1). Catalysed by pyruvate dehydrogenase E1 component: SERRSCBI_14655, aceE.
3. [Dihydrolipoyllysine-residue acetyltransferase] S-acetyldihydrolipoyllysine => Acetyl-CoA + Enzyme N6-(dihydrolipoyl)lysine. Acetyl-CoA + Enzyme N6-(dihydrolipoyl)lysine <=> CoA + [Dihydrolipoyllysine-residue acetyltransferase] S-acetyldihydrolipoyllysine (R02569, EC 2.3.1.12). Catalysed by pyruvate dehydrogenase E2 component (dihydrolipoyllysine-residue acetyltransferase): SERRSCBI_20010.
Alternative to steps 1-3: Pyruvate <=> Acetyl-CoA. Pyruvate + CoA + NAD+ <=> Acetyl-CoA + CO2 + NADH + H+ (R00209, EC 1.2.1.104). Catalysed by pyruvate dehydrogenase E1 component: SERRSCBI_14655, aceE; dihydrolipoyl dehydrogenase: SERRSCBI_20005, SERRSCBI_22800; pyruvate dehydrogenase E2 component (dihydrolipoyllysine-residue acetyltransferase): SERRSCBI_20010. Alternatively: 2 Reduced ferredoxin + Acetyl-CoA + CO2 + 2 H+ <=> 2 Oxidized ferredoxin + Pyruvate + CoA (R01196, EC 1.2.7.1). Catalysed by pyruvate-ferredoxin/flavodoxin oxidoreductase: SERRSCBI_12230. Alternatively: Pyruvate + CoA + Oxidized flavodoxin <=> Acetyl-CoA + CO2 + Reduced flavodoxin (R10866, EC 1.2.8.1). Catalysed by pyruvate-ferredoxin/flavodoxin oxidoreductase: SERRSCBI_12230.
4. Enzyme N6-(dihydrolipoyl)lysine <=> Enzyme N6-(lipoyl)lysine. Reaction R07618 (SERRSCBI_20005, SERRSCBI_22800), as in step 6 of reaction sequence 4.

[Reaction sequence 54 (genes listed for only part of it)]
1. D-Glucose 1-phosphate <=> UDP-glucose. UTP + D-Glucose 1-phosphate <=> Diphosphate + UDP-glucose (R00289, EC 2.7.7.9). Catalysed by UTP--glucose-1-phosphate uridylyltransferase: SERRSCBI_07405, SERRSCBI_07410, SERRSCBI_07500, SERRSCBI_12780.
2. UDP-glucose <=> Amylose. Reaction R00292.
3. From the substrate of step 1: D-Glucose 1-phosphate <=> ADP-glucose. ATP + D-Glucose 1-phosphate <=> Diphosphate + ADP-glucose (R00948, EC 2.7.7.27). Catalysed by glucose-1-phosphate adenylyltransferase: glgC (SERRSCBI_22280).
4. ADP-glucose <=> Amylose. ADP-glucose + Amylose <=> ADP + Amylose (R02421, EC 2.4.1.21). Catalysed by starch synthase: glgA (SERRSCBI_22275).
5. Amylose <=> Starch (R02110, EC 2.4.1.18). Catalysed by 1,4-alpha-glucan branching enzyme: SERRSCBI_22290.

[Reaction sequence 55]
1. Octanoyl-[acp] <=> [Lipoyl-carrier protein E2]-N6-octanoyl-L-lysine. Octanoyl-[acp] + Lipoyl-carrier protein E2 <=> [Lipoyl-carrier protein E2]-N6-octanoyl-L-lysine + Acyl-carrier protein (R12427, EC 2.3.1.181). Catalysed by lipoyl(octanoyl) transferase: SERRSCBI_05485.
2. [Lipoyl-carrier protein E2]-N6-octanoyl-L-lysine <=> Enzyme N6-(dihydrolipoyl)lysine. [Lipoyl-carrier protein E2]-N6-octanoyl-L-lysine + [Fe-S] cluster scaffold protein carrying a [4Fe-4S]2+ cluster + 2 S-Adenosyl-L-methionine + 2 Reduced [2Fe-2S] ferredoxin + 8 H+ <=> Enzyme N6-(dihydrolipoyl)lysine + [Fe-S] cluster scaffold protein + 2 Hydrogen sulfide + 4 Fe2+ + 2 L-Methionine + 2 5'-Deoxyadenosine + 2 Oxidized [2Fe-2S] ferredoxin (R12423, EC 2.8.1.8). Catalysed by lipoyl synthase: SERRSCBI_05480.
3. From the substrate of step 1: Octanoyl-[acp] <=> [Glycine cleavage system H]-N6-octanoyl-L-lysine. Octanoyl-[acp] + Glycine cleavage system H <=> [Glycine cleavage system H]-N6-octanoyl-L-lysine + Acyl-carrier protein (R12428, EC 2.3.1.181). Catalysed by lipoyl(octanoyl) transferase: SERRSCBI_05485.
4. [Glycine cleavage system H]-N6-octanoyl-L-lysine <=> Dihydrolipoylprotein. [Glycine cleavage system H]-N6-octanoyl-L-lysine + [Fe-S] cluster scaffold protein carrying a [4Fe-4S]2+ cluster + 2 S-Adenosyl-L-methionine + 2 Reduced [2Fe-2S] ferredoxin + 8 H+ <=> Dihydrolipoylprotein + [Fe-S] cluster scaffold protein + 2 Hydrogen sulfide + 4 Fe2+ + 2 L-Methionine + 2 5'-Deoxyadenosine + 2 Oxidized [2Fe-2S] ferredoxin (R12424, EC 2.8.1.8). Catalysed by lipoyl synthase: SERRSCBI_05480.

[Reaction sequence 56]
1. 5-(2-Hydroxyethyl)-4-methylthiazole <=> 4-Methyl-5-(2-phosphooxyethyl)thiazole. ATP + 5-(2-Hydroxyethyl)-4-methylthiazole <=> ADP + 4-Methyl-5-(2-phosphooxyethyl)thiazole (R04448, EC 2.7.1.50). Catalysed by hydroxyethylthiazole kinase: SERRSCBI_17915.
2. New starting compound: 4-Amino-5-hydroxymethyl-2-methylpyrimidine <=> 4-Amino-2-methyl-5-(phosphooxymethyl)pyrimidine. ATP + 4-Amino-5-hydroxymethyl-2-methylpyrimidine <=> ADP + 4-Amino-2-methyl-5-(phosphooxymethyl)pyrimidine (R03471, EC 2.7.1.49). Catalysed by hydroxymethylpyrimidine/phosphomethylpyrimidine kinase: SERRSCBI_17910.
3. 4-Amino-2-methyl-5-(phosphooxymethyl)pyrimidine <=> 4-Amino-5-hydroxymethyl-2-methylpyrimidine diphosphate. Reaction R04509 (SERRSCBI_17910), as in step 7 of reaction sequence 17.

Name of this pathway: Metabolic pathways - Serratia sp. SCBI
KEGG pathway sers01100
